A KEGG organism pathway
Organism: Enterobacter hormaechei NCTC 9394 (Prokaryotes > Bacteria > Enterobacteria > Enterobacter) (part 7 of 8)
Projected from a reference pathway through KEGG orthologs, so not all of it need apply to this organism.

Further reactions
- meso-2,6-Diaminoheptanedioate <=> UDP-N-acetylmuramoyl-L-alanyl-gamma-D-glutamyl-meso-2,6-diaminopimelate. ATP + UDP-N-acetylmuramoyl-L-alanyl-D-glutamate + meso-2,6-Diaminoheptanedioate <=> ADP + Orthophosphate + UDP-N-acetylmuramoyl-L-alanyl-gamma-D-glutamyl-meso-2,6-diaminopimelate (R02788, EC 6.3.2.13). Catalysed by UDP-N-acetylmuramoyl-L-alanyl-D-glutamate--2,6-diaminopimelate ligase: ENC_45970.
- UDP-N-acetylmuramoyl-L-alanyl-gamma-D-glutamyl-meso-2,6-diaminopimelate <=> UDP-N-acetylmuramoyl-L-alanyl-D-glutamyl-6-carboxy-L-lysyl-D-alanyl-D-alanine. ATP + UDP-N-acetylmuramoyl-L-alanyl-gamma-D-glutamyl-meso-2,6-diaminopimelate + D-Alanyl-D-alanine <=> ADP + Orthophosphate + UDP-N-acetylmuramoyl-L-alanyl-D-glutamyl-6-carboxy-L-lysyl-D-alanyl-D-alanine (R04617, EC 6.3.2.10). Catalysed by UDP-N-acetylmuramoyl-tripeptide--D-alanyl-D-alanine ligase: ENC_45980.
- UDP-N-acetylmuramoyl-L-alanyl-D-glutamyl-6-carboxy-L-lysyl-D-alanyl-D-alanine <=> Undecaprenyl-diphospho-N-acetylmuramoyl-L-alanyl-D-glutamyl-meso-2,6-diaminopimeloyl-D-alanyl-D-alanine. UDP-N-acetylmuramoyl-L-alanyl-D-glutamyl-6-carboxy-L-lysyl-D-alanyl-D-alanine + di-trans,poly-cis-Undecaprenyl phosphate <=> UMP + Undecaprenyl-diphospho-N-acetylmuramoyl-L-alanyl-D-glutamyl-meso-2,6-diaminopimeloyl-D-alanyl-D-alanine (R05630, EC 2.7.8.13). Catalysed by phospho-N-acetylmuramoyl-pentapeptide-transferase: ENC_45990.
- Undecaprenyl-diphospho-N-acetylmuramoyl-L-alanyl-D-glutamyl-meso-2,6-diaminopimeloyl-D-alanyl-D-alanine <=> Undecaprenyl-diphospho-N-acetylmuramoyl-(N-acetylglucosamine)-L-alanyl-D-glutamyl-meso-2,6-diaminopimeloyl-D-alanyl-D-alanine. Undecaprenyl-diphospho-N-acetylmuramoyl-L-alanyl-D-glutamyl-meso-2,6-diaminopimeloyl-D-alanyl-D-alanine + UDP-N-acetyl-alpha-D-glucosamine <=> Undecaprenyl-diphospho-N-acetylmuramoyl-(N-acetylglucosamine)-L-alanyl-D-glutamyl-meso-2,6-diaminopimeloyl-D-alanyl-D-alanine + UDP (R05032, EC 2.4.1.227). Catalysed by UDP-N-acetylglucosamine--N-acetylmuramyl-(pentapeptide) pyrophosphoryl-undecaprenol N-acetylglucosamine transferase: ENC_46020.
- UDP-glucose <=> D-Glucose 1-phosphate. UDP-glucose + H2O <=> UMP + D-Glucose 1-phosphate (R00287, EC 3.6.1.9). Catalysed by nucleoside triphosphate diphosphatase: ENC_30240.
- Sucrose <=> D-Glucose + D-Fructose. Sucrose + H2O <=> D-Fructose + D-Glucose (R00801, EC 3.2.1.20, 3.2.1.26). Catalysed by alpha-glucosidase: ENC_18950, ENC_23600; beta-fructofuranosidase: ENC_10160.
- alpha,alpha-Trehalose <=> D-Glucose. alpha,alpha-Trehalose + H2O <=> 2 D-Glucose (R00010, EC 3.2.1.28). Catalysed by alpha,alpha-trehalase: ENC_27110.
- UDP-glucose <=> alpha,alpha'-Trehalose 6-phosphate. UDP-glucose + alpha-D-Glucose 6-phosphate <=> UDP + alpha,alpha'-Trehalose 6-phosphate (R02737, EC 2.4.1.15). Catalysed by trehalose 6-phosphate synthase: ENC_05910.
- alpha,alpha'-Trehalose 6-phosphate <=> D-Glucose. H2O + alpha,alpha'-Trehalose 6-phosphate <=> D-Glucose + D-Glucose 6-phosphate (R00837, EC 3.2.1.122, 3.2.1.93). Catalysed by trehalose-6-phosphate hydrolase: ENC_43650; maltose-6'-phosphate glucosidase: ENC_03740, ENC_37360.
- UDP-glucose <=> Cellulose. UDP-glucose + Cellulose <=> UDP + Cellulose (R02889, EC 2.4.1.12). Catalysed by cellulose synthase (UDP-forming): ENC_27310.
- Cellobiose <=> D-Glucose. Cellobiose + H2O <=> 2 D-Glucose (R00306, EC 3.2.1.21). Catalysed by beta-glucosidase: ENC_40350.
- Cellodextrin <=> Cellobiose. Cellodextrin + (n-2) H2O <=> (n-2) D-Glucose + Cellobiose (R02887, EC 3.2.1.21). Catalysed by beta-glucosidase: ENC_40350.
- beta-D-Glucoside <=> D-Glucose. beta-D-Glucoside + H2O <=> D-Glucose + ROH (R03527, EC 3.2.1.21). Catalysed by beta-glucosidase: ENC_40350.
- D-Glucarate <=> 5-Dehydro-4-deoxy-D-glucarate. D-Glucarate <=> 5-Dehydro-4-deoxy-D-glucarate + H2O (R02752, EC 4.2.1.40). Catalysed by glucarate dehydratase: ENC_30300.
- 5-Dehydro-4-deoxy-D-glucarate <=> 2-Hydroxy-3-oxopropanoate. 5-Dehydro-4-deoxy-D-glucarate <=> Pyruvate + 2-Hydroxy-3-oxopropanoate (R02754, EC 4.1.2.20). Catalysed by 2-dehydro-3-deoxyglucarate aldolase: ENC_33720.
- D-Glucarate <=> 2-Dehydro-3-deoxy-D-glucarate. D-Glucarate <=> 2-Dehydro-3-deoxy-D-glucarate + H2O (R08056, EC 4.2.1.40). Catalysed by glucarate dehydratase: ENC_30300.
- L-Gulonate <=> D-Fructuronate. L-Gulonate + NAD+ <=> D-Fructuronate + NADH + H+ (R10848, EC 1.1.1.380). Catalysed by L-gulonate 5-dehydrogenase: ENC_12060.
- 3-Dehydro-L-gulonate <=> (4R,5S)-4,5,6-Trihydroxy-2,3-dioxohexanoate. 3-Dehydro-L-gulonate + NAD+ <=> (4R,5S)-4,5,6-Trihydroxy-2,3-dioxohexanoate + NADH + H+ (R02637, EC 1.1.1.130). Catalysed by 3-dehydro-L-gulonate 2-dehydrogenase: ENC_47440.
- 3-Dehydro-L-gulonate <=> (4R,5S)-4,5,6-Trihydroxy-2,3-dioxohexanoate. 3-Dehydro-L-gulonate + NADP+ <=> (4R,5S)-4,5,6-Trihydroxy-2,3-dioxohexanoate + NADPH + H+ (R02639, EC 1.1.1.130). Catalysed by 3-dehydro-L-gulonate 2-dehydrogenase: ENC_47440.
- 3-Dehydro-L-gulonate <=> 3-Dehydro-L-gulonate 6-phosphate. 3-Dehydro-L-gulonate + ATP <=> 3-Dehydro-L-gulonate 6-phosphate + ADP (R07127, EC 2.7.1.53). Catalysed by L-xylulokinase: ENC_47480.
- L-Xylulose <=> L-Xylulose 5-phosphate. ATP + L-Xylulose <=> ADP + L-Xylulose 5-phosphate (R01901, EC 2.7.1.53). Catalysed by L-xylulokinase: ENC_47480.
- L-Xylulose <=> L-Xylulose 1-phosphate. ATP + L-Xylulose <=> ADP + L-Xylulose 1-phosphate (R01902, EC 2.7.1.5). Catalysed by rhamnulokinase: ENC_00650.
- L-Xylulose 1-phosphate <=> Glycolaldehyde. L-Xylulose 1-phosphate <=> Glycerone phosphate + Glycolaldehyde (R01785, EC 4.1.2.19). Catalysed by rhamnulose-1-phosphate aldolase: ENC_00630.
- L-Arabinose <=> L-Ribulose (R01761, EC 5.3.1.4). Catalysed by L-arabinose isomerase: ENC_45750.
- O-Succinyl-L-homoserine <=> 2-Oxobutanoate. O-Succinyl-L-homoserine + H2O <=> 2-Oxobutanoate + Succinate + Ammonia (R00999, EC 2.5.1.48). Catalysed by cystathionine gamma-synthase: ENC_01010.
- O-Succinyl-L-homoserine <=> L-Homocysteine. O-Succinyl-L-homoserine + Hydrogen sulfide <=> L-Homocysteine + Succinate (R01288, EC 2.5.1.48). Catalysed by cystathionine gamma-synthase: ENC_01010.
- Indolepyruvate <=> Indole-3-acetaldehyde. Indolepyruvate <=> Indole-3-acetaldehyde + CO2 (R01974, EC 4.1.1.74). Catalysed by indolepyruvate decarboxylase: ENC_38590.
- (Indol-3-yl)acetamide <=> Indole-3-acetate. (Indol-3-yl)acetamide + H2O <=> Indole-3-acetate + Ammonia (R03096, EC 3.5.1.-). Catalysed by indoleacetamide hydrolase: ENC_28820.
- Phenylacetyl-CoA <=> Phenylacetic acid. Phenylacetyl-CoA + H2O <=> Phenylacetic acid + CoA (R09840, EC 3.1.2.-). Catalysed by acyl-CoA thioesterase: ENC_11620.
- 3-Hydroxyanthranilate <=> Cinnavalininate. 2 3-Hydroxyanthranilate + 4 Oxygen <=> Cinnavalininate + 2 Superoxide + 2 Hydrogen peroxide + 2 H+ (R02670, EC 1.11.1.21, 1.11.1.6). Catalysed by catalase: ENC_14320; catalase-peroxidase: ENC_01040.
- Nicotinate D-ribonucleotide <=> Nicotinate. Nicotinate D-ribonucleotide + Diphosphate + ADP + Orthophosphate <=> Nicotinate + 5-Phospho-alpha-D-ribose 1-diphosphate + ATP + H2O + H+ (R01724, EC 6.3.4.21). Catalysed by nicotinate phosphoribosyltransferase: ENC_17500.
- Nicotinate <=> Nicotinamide. Nicotinamide + H2O <=> Nicotinate + Ammonia (R01268, EC 3.5.1.19). Catalysed by nicotinamidase/pyrazinamidase: ENC_14720.
- Nicotinate D-ribonucleotide <=> Deamino-NAD+. Deamino-NAD+ + H2O <=> AMP + Nicotinate D-ribonucleotide (R03004, EC 3.6.1.22, 3.6.1.9). Catalysed by NAD+ diphosphatase: ENC_01270; nucleoside triphosphate diphosphatase: ENC_30240.
- Nicotinate D-ribonucleotide <=> Nicotinate D-ribonucleoside. Nicotinate D-ribonucleotide + H2O <=> Nicotinate D-ribonucleoside + Orthophosphate (R03346, EC 3.1.3.5). Catalysed by 5'-nucleotidase: ENC_20510; 5'-nucleotidase / UDP-sugar diphosphatase: ENC_22470.
- NAD+ <=> NADP+. ATP + NAD+ <=> ADP + NADP+ (R00104, EC 2.7.1.23). Catalysed by NAD+ kinase: ENC_28130.
- NAD+ <=> NADP+. NADPH + NAD+ <=> NADP+ + NADH (R00112, EC 1.6.1.1). Catalysed by NAD(P) transhydrogenase: ENC_01130.
- NAD+ <=> Nicotinamide. NAD+ + Histone N6-acetyl-L-lysine + H2O <=> Nicotinamide + Histone-L-lysine + O-Acetyl-ADP-ribose + H+ (R10633, EC 2.3.1.286). Catalysed by NAD-dependent protein deacetylase/lipoamidase: ENC_15170.
- NAD+ <=> Nicotinamide. NAD+ + Protein N6-acetyl-L-lysine + H2O <=> Nicotinamide + Protein lysine + O-Acetyl-ADP-ribose + H+ (R10634, EC 2.3.1.286). Catalysed by NAD-dependent protein deacetylase/lipoamidase: ENC_15170.
- NAD+ <=> NADP+. NADPH + NAD+ + H+ <=> NADP+ + NADH + H+ (R13176, EC 7.1.1.1). Catalysed by proton-translocating NAD(P)+ transhydrogenase subunit alpha: ENC_12700; proton-translocating NAD(P)+ transhydrogenase subunit beta: ENC_12690.
- dGDP <=> dGTP. dGTP + Pyruvate <=> dGDP + Phosphoenolpyruvate (R01858, EC 2.7.1.40). Catalysed by pyruvate kinase: ENC_06410, ENC_13620.
- dGDP <=> dGMP. ATP + dGMP <=> ADP + dGDP (R02090, EC 2.7.4.8). Catalysed by guanylate kinase: ENC_02720.
- dCDP <=> dCMP. ATP + dCMP <=> ADP + dCDP (R01665, EC 2.7.4.25). Catalysed by CMP/dCMP kinase: ENC_17730.
- 2-(alpha-D-Mannosyl)-3-phosphoglycerate <=> 2-O-(alpha-D-Mannosyl)-D-glycerate. 2-(alpha-D-Mannosyl)-3-phosphoglycerate + H2O <=> 2-O-(alpha-D-Mannosyl)-D-glycerate + Orthophosphate (R05790, EC 3.1.3.70). Catalysed by mannosyl-3-phosphoglycerate phosphatase: ENC_42110.
- L-Alanine <=> D-Alanine (R00401, EC 5.1.1.1). Catalysed by alanine racemase: ENC_04840, ENC_07050.
- Formate <=> CO2. Formate + NAD+ <=> H+ + CO2 + NADH (R00519, EC 1.17.1.9). Catalysed by formate dehydrogenase major subunit: ENC_00430, ENC_00440; formate dehydrogenase iron-sulfur subunit: ENC_00420; formate dehydrogenase subunit gamma: ENC_00410.
- L-Citrulline <=> L-Arginine. L-Arginine + H2O <=> L-Citrulline + Ammonia (R00552, EC 3.5.3.6). Catalysed by arginine deiminase: ENC_43780.
- L-Arginine <=> D-Arginine (R00567, EC 5.1.1.10). Catalysed by amino-acid racemase: ENC_30800.
- Indole <=> L-Tryptophan. L-Serine + Indole <=> L-Tryptophan + H2O (R00674, EC 4.2.1.20). Catalysed by tryptophan synthase alpha chain: ENC_08200; tryptophan synthase beta chain: ENC_08210.
- 3-Dehydroshikimate <=> Shikimate. Shikimate + PQQ <=> 3-Dehydroshikimate + PQQH2 (R02415, EC 1.1.5.8). Catalysed by quinate dehydrogenase (quinone): ENC_12540.
- Pyridoxal phosphate <=> Pyridoxamine phosphate. Pyridoxamine phosphate + H2O + Oxygen <=> Pyridoxal phosphate + Ammonia + Hydrogen peroxide (R00277, EC 1.4.3.5). Catalysed by pyridoxamine 5'-phosphate oxidase: ENC_13090.
- Pyridoxamine phosphate <=> Pyridoxamine. ATP + Pyridoxamine <=> ADP + Pyridoxamine phosphate (R02493, EC 2.7.1.35). Catalysed by pyridoxine kinase: ENC_13060, ENC_38360.
- D-Glucono-1,5-lactone <=> D-Glucose. D-Glucose + Ubiquinone <=> D-Glucono-1,5-lactone + Ubiquinol (R06620, EC 1.1.5.2). Catalysed by quinoprotein glucose dehydrogenase: ENC_46400.
- D-Gluconic acid <=> 6-Phospho-D-gluconate. ATP + D-Gluconic acid <=> ADP + 6-Phospho-D-gluconate (R01737, EC 2.7.1.12). Catalysed by gluconokinase: ENC_26320.
- O-Phospho-L-serine <=> L-Cysteine. O-Phospho-L-serine + Hydrogen sulfide <=> L-Cysteine + Orthophosphate (R07274, EC 2.5.1.47). Catalysed by cysteine synthase: ENC_38400.
- Thymine <=> Thymidine. Thymidine + Orthophosphate <=> Thymine + 2-Deoxy-D-ribose 1-phosphate (R01570, EC 2.4.2.2, 2.4.2.4). Catalysed by thymidine phosphorylase: ENC_45050; purine/pyrimidine-nucleoside phosphorylase: ENC_23700.
- Thymidine <=> dTMP. ATP + Thymidine <=> ADP + dTMP (R01567, EC 2.7.1.21). Catalysed by thymidine kinase: ENC_07960.
- dTTP <=> dTMP. dTTP + H2O <=> dTMP + Diphosphate (R11323, EC 3.6.1.9, 3.6.1.-). Catalysed by nucleoside triphosphate diphosphatase: ENC_30240; nucleoside triphosphate pyrophosphatase: ENC_34930.
- dTMP <=> Thymine. dTMP + H2O <=> Thymine + 2-Deoxy-D-ribose 1-phosphate (R12956, EC 3.2.2.10). Catalysed by pyrimidine/purine-5'-nucleotide nucleosidase: ENC_30400.
- Thymidine <=> dTMP. dTMP + H2O <=> Thymidine + Orthophosphate (R01569, EC 3.1.3.5, 3.1.3.89). Catalysed by 5'-nucleotidase: ENC_20510; 5'-deoxynucleotidase: ENC_39200; 5'-nucleotidase / UDP-sugar diphosphatase: ENC_22470.
- 7,8-Diaminononanoate <=> 8-Amino-7-(carboxyamino)nonanoate. 7,8-Diaminononanoate + CO2 <=> 8-Amino-7-(carboxyamino)nonanoate (R12933, EC 6.3.3.3). Catalysed by dethiobiotin synthetase: ENC_12310.
- 3-Hydroxypimeloyl-CoA <=> 3-Oxopimeloyl-CoA. 3-Hydroxypimeloyl-CoA + NAD+ <=> 3-Oxopimeloyl-CoA + NADH + H+ (R05305, EC 1.1.1.35). Catalysed by 3-hydroxyacyl-CoA dehydrogenase / enoyl-CoA hydratase / 3-hydroxybutyryl-CoA epimerase: ENC_38740; 3-hydroxyacyl-CoA dehydrogenase / enoyl-CoA hydratase / 3-hydroxybutyryl-CoA epimerase / enoyl-CoA isomerase: ENC_47270.
- 3-Oxopimeloyl-CoA <=> Glutaryl-CoA. 3-Oxopimeloyl-CoA + CoA <=> Glutaryl-CoA + Acetyl-CoA (R05586, EC 2.3.1.16). Catalysed by acetyl-CoA acyltransferase: ENC_38730, ENC_47280.
- Urea <=> HCO3-. Urea + 2 H2O <=> HCO3- + 2 Ammonia (R13420, EC 3.5.1.5). Catalysed by urease subunit alpha: ENC_33040; urease subunit beta: ENC_33030; urease subunit gamma: ENC_33020.
- HCO3- <=> CO2. HCO3- + H+ <=> CO2 + H2O (R10092, EC 4.2.1.1). Catalysed by carbonic anhydrase: ENC_13450, ENC_46420; carbonic anhydrase: ENC_35090.
- Starch <=> Dextrin. Starch <=> Dextrin + Maltose (R02112, EC 3.2.1.1). Catalysed by alpha-amylase: ENC_05480, ENC_47400; maltose alpha-D-glucosyltransferase / alpha-amylase: ENC_31050.
- Maltodextrin <=> Maltose. Maltodextrin + H2O <=> Maltose (R11262, EC 3.2.1.1). Catalysed by alpha-amylase: ENC_05480, ENC_47400; maltose alpha-D-glucosyltransferase / alpha-amylase: ENC_31050.
- Maltose <=> D-Glucose. Maltose + H2O <=> 2 D-Glucose (R00028, EC 3.2.1.20). Catalysed by alpha-glucosidase: ENC_18950, ENC_23600.
- Maltose <=> alpha,alpha-Trehalose (R01557, EC 5.4.99.16). Catalysed by maltose alpha-D-glucosyltransferase / alpha-amylase: ENC_31050.
- Maltose <=> D-Glucose. Amylose + n D-Glucose <=> n Maltose (R05196, EC 2.4.1.25). Catalysed by 4-alpha-glucanotransferase: ENC_26150.
- Naringenin <=> Naringenin 7-O-beta-D-glucoside. Naringenin 7-O-beta-D-glucoside + H2O <=> Naringenin + beta-D-Glucose (R13081, EC 3.2.1.21). Catalysed by beta-glucosidase: ENC_40350.
- N-Acetylneuraminate <=> N-Acetyl-D-mannosamine. N-Acetylneuraminate <=> N-Acetyl-D-mannosamine + Pyruvate (R01811, EC 4.1.3.3). Catalysed by N-acetylneuraminate lyase: ENC_34680.
- (S)-4-Hydroxymandelonitrile <=> Dhurrin. Dhurrin + H2O <=> (S)-4-Hydroxymandelonitrile + beta-D-Glucose (R10035, EC 3.2.1.21). Catalysed by beta-glucosidase: ENC_40350.
- Reduced FMN <=> FMN. Reduced FMN + NADP+ <=> FMN + NADPH + H+ (R05706, EC 1.5.1.38). Catalysed by FMN reductase: ENC_16860.
- Reduced FMN <=> Prenylated FMNH2. Dimethylallyl phosphate + Reduced FMN <=> Prenylated FMNH2 + Orthophosphate (R11225, EC 2.5.1.129). Catalysed by flavin prenyltransferase: ENC_29900, ENC_38970.
- 2-Hydroxyhepta-2,4-dienedioate <=> 2,4-Dihydroxyhept-2-enedioate. 2-Hydroxyhepta-2,4-dienedioate + H2O <=> 2,4-Dihydroxyhept-2-enedioate (R06897, EC 4.2.1.-). Catalysed by 2-oxo-hept-3-ene-1,7-dioate hydratase: ENC_44680.
- 2-Oxohept-3-enedioate <=> 2,4-Dihydroxyhept-2-enedioate. 2-Oxohept-3-enedioate + H2O <=> 2,4-Dihydroxyhept-2-enedioate (R04132, EC 4.2.1.-). Catalysed by 2-oxo-hept-3-ene-1,7-dioate hydratase: ENC_44680.
- L-Ribulose 5-phosphate <=> L-Ribulose. ATP + L-Ribulose <=> ADP + L-Ribulose 5-phosphate (R02439, EC 2.7.1.16). Catalysed by L-ribulokinase: ENC_45760.
- S-(Hydroxymethyl)glutathione <=> S-Formylglutathione. S-(Hydroxymethyl)glutathione + NAD+ <=> S-Formylglutathione + NADH + H+ (R06983, EC 1.1.1.284). Catalysed by S-(hydroxymethyl)glutathione dehydrogenase / alcohol dehydrogenase: ENC_11200.
- S-Formylglutathione <=> Formate. S-Formylglutathione + H2O <=> Formate + Glutathione (R00527, EC 3.1.2.12). Catalysed by S-formylglutathione hydrolase: ENC_40130.
- Molybdoenzyme molybdenum cofactor <=> Guanylyl molybdenum cofactor. Molybdoenzyme molybdenum cofactor + GTP <=> Guanylyl molybdenum cofactor + Diphosphate (R11581, EC 2.7.7.77). Catalysed by molybdenum cofactor guanylyltransferase: ENC_00110.
- Ureidoacrylate <=> Aminoacrylate. Ureidoacrylate + H2O <=> Aminoacrylate + Carbamate (R09980, EC 3.5.1.110). Catalysed by ureidoacrylate peracid hydrolase: ENC_16300.
- Dopamine <=> 3-Methoxytyramine. S-Adenosyl-L-methionine + Dopamine <=> S-Adenosyl-L-homocysteine + 3-Methoxytyramine (R04301, EC 2.1.1.6). Catalysed by catechol O-methyltransferase: ENC_11410.
- Homovanillate <=> 3,4-Dihydroxyphenylacetate. S-Adenosyl-L-methionine + 3,4-Dihydroxyphenylacetate <=> S-Adenosyl-L-homocysteine + Homovanillate (R03304, EC 2.1.1.6). Catalysed by catechol O-methyltransferase: ENC_11410.
- 5-Oxoproline <=> L-Glutamate. ATP + 5-Oxoproline + 2 H2O <=> ADP + Orthophosphate + L-Glutamate (R00251, EC 3.5.2.9). Catalysed by 5-oxoprolinase (ATP-hydrolysing) subunit A: ENC_20200; 5-oxoprolinase (ATP-hydrolysing) subunit C: ENC_20210.
- Propanoate <=> Propanoyl-CoA. ATP + Propanoate + CoA <=> AMP + Diphosphate + Propanoyl-CoA (R00925, EC 6.2.1.1). Catalysed by acetyl-CoA synthetase: ENC_05050.
- Propanoate <=> Propanoyl phosphate. ATP + Propanoate <=> ADP + Propanoyl phosphate (R01353, EC 2.7.2.1, 2.7.2.15). Catalysed by acetate kinase: ENC_39150; propionate kinase: ENC_33660.
- D-Galactosamine 6-phosphate <=> D-Tagatose 6-phosphate. D-Galactosamine 6-phosphate + H2O <=> D-Tagatose 6-phosphate + Ammonia (R08365, EC 3.5.99.-). Catalysed by D-galactosamine 6-phosphate deaminase/isomerase: ENC_33790.
- D-Tagatose 6-phosphate <=> D-Tagatose 1,6-bisphosphate. D-Tagatose 6-phosphate + ATP <=> D-Tagatose 1,6-bisphosphate + ADP (R03236, EC 2.7.1.11). Catalysed by 6-phosphofructokinase 1: ENC_00770; 6-phosphofructokinase 2: ENC_14230.
- D-Tagatose 1,6-bisphosphate <=> D-Glyceraldehyde 3-phosphate. D-Tagatose 1,6-bisphosphate <=> Glycerone phosphate + D-Glyceraldehyde 3-phosphate (R01069, EC 4.1.2.40). Catalysed by tagatose 1,6-diphosphate aldolase GatY/KbaY: ENC_33800; D-tagatose-1,6-bisphosphate aldolase subunit GatZ/KbaZ: ENC_33750.
- D-Tagatose 6-phosphate <=> D-Tagatose 1,6-bisphosphate. CTP + D-Tagatose 6-phosphate <=> CDP + D-Tagatose 1,6-bisphosphate (R03237, EC 2.7.1.11). Catalysed by 6-phosphofructokinase 1: ENC_00770; 6-phosphofructokinase 2: ENC_14230.
- D-Tagatose 6-phosphate <=> D-Tagatose 1,6-bisphosphate. UTP + D-Tagatose 6-phosphate <=> UDP + D-Tagatose 1,6-bisphosphate (R03238, EC 2.7.1.11). Catalysed by 6-phosphofructokinase 1: ENC_00770; 6-phosphofructokinase 2: ENC_14230.
- D-Tagatose 6-phosphate <=> D-Tagatose 1,6-bisphosphate. ITP + D-Tagatose 6-phosphate <=> IDP + D-Tagatose 1,6-bisphosphate (R03239, EC 2.7.1.11). Catalysed by 6-phosphofructokinase 1: ENC_00770; 6-phosphofructokinase 2: ENC_14230.
- myo-Inositol 4-phosphate <=> myo-Inositol. myo-Inositol 4-phosphate + H2O <=> myo-Inositol + Orthophosphate (R01186, EC 3.1.3.25). Catalysed by myo-inositol-1(or 4)-monophosphatase: ENC_37210.
- Glycerone <=> Glycerol. Glycerol + NAD+ <=> Glycerone + NADH + H+ (R01034, EC 1.1.1.6). Catalysed by glycerol dehydrogenase: ENC_01050.
- Putrescine <=> N-Acetylputrescine. Acetyl-CoA + Putrescine <=> CoA + N-Acetylputrescine (R01154, EC 2.3.1.57). Catalysed by diamine N-acetyltransferase: ENC_12100.
- L-Adrenaline <=> L-Metanephrine. S-Adenosyl-L-methionine + L-Adrenaline <=> S-Adenosyl-L-homocysteine + L-Metanephrine (R02920, EC 2.1.1.6). Catalysed by catechol O-methyltransferase: ENC_11410.
- 3,4-Dihydroxymandelaldehyde <=> 3,4-Dihydroxyphenylethyleneglycol. 3,4-Dihydroxyphenylethyleneglycol + NAD+ <=> 3,4-Dihydroxymandelaldehyde + NADH + H+ (R04880, EC 1.1.1.1). Catalysed by S-(hydroxymethyl)glutathione dehydrogenase / alcohol dehydrogenase: ENC_11200; acetaldehyde dehydrogenase / alcohol dehydrogenase: ENC_07970; alcohol dehydrogenase: ENC_00580.
- 3,4-Dihydroxyphenylethyleneglycol <=> 3-Methoxy-4-hydroxyphenylethyleneglycol. S-Adenosyl-L-methionine + 3,4-Dihydroxyphenylethyleneglycol <=> S-Adenosyl-L-homocysteine + 3-Methoxy-4-hydroxyphenylethyleneglycol (R04881, EC 2.1.1.6). Catalysed by catechol O-methyltransferase: ENC_11410.
- 3,4-Dihydroxymandelate <=> 3-Methoxy-4-hydroxymandelate. S-Adenosyl-L-methionine + 3,4-Dihydroxymandelate <=> S-Adenosyl-L-homocysteine + 3-Methoxy-4-hydroxymandelate (R04887, EC 2.1.1.6). Catalysed by catechol O-methyltransferase: ENC_11410.
- L-Noradrenaline <=> L-Normetanephrine. S-Adenosyl-L-methionine + L-Noradrenaline <=> S-Adenosyl-L-homocysteine + L-Normetanephrine (R02534, EC 2.1.1.6). Catalysed by catechol O-methyltransferase: ENC_11410.
- Creatinine <=> N-Methylhydantoin. Creatinine + H2O <=> N-Methylhydantoin + Ammonia (R02922, EC 3.5.4.21). Catalysed by cytosine/creatinine deaminase: ENC_34640.
- L-Glutamate 5-semialdehyde <=> L-Glutamate. L-Glutamate 5-semialdehyde + NAD+ + H2O <=> L-Glutamate + NADH + H+ (R00245, EC 1.2.1.88). Catalysed by RHH-type transcriptional regulator, proline utilization regulon repressor / proline dehydrogenase / delta 1-pyrroline-5-carboxylate dehydrogenase: ENC_16200.
- 3'-Phosphoadenylyl sulfate <=> Adenylyl sulfate. 3'-Phosphoadenylyl sulfate + H2O <=> Adenylyl sulfate + Orthophosphate (R00508, EC 3.1.3.7). Catalysed by 3'(2'), 5'-bisphosphate nucleotidase: ENC_43170.
- D-Galactose <=> D-Tagatose (R13545, EC 5.3.1.4). Catalysed by L-arabinose isomerase: ENC_45750.
- Lactose <=> alpha-D-Glucose + D-Galactose. Lactose + H2O <=> alpha-D-Glucose + D-Galactose (R01678, EC 3.2.1.23). Catalysed by evolved beta-galactosidase subunit alpha: ENC_38170; evolved beta-galactosidase subunit beta: ENC_38160.
- Raffinose <=> Sucrose. Raffinose + H2O <=> D-Galactose + Sucrose (R01103, EC 3.2.1.22). Catalysed by alpha-galactosidase: ENC_00550.
- Raffinose <=> Melibiose. Raffinose + H2O <=> Melibiose + D-Fructose (R02410, EC 3.2.1.26). Catalysed by beta-fructofuranosidase: ENC_10160.
- Melibiose <=> D-Glucose. Melibiose + H2O <=> D-Galactose + D-Glucose (R01101, EC 3.2.1.22). Catalysed by alpha-galactosidase: ENC_00550.
- Stachyose <=> D-Gal alpha 1->6D-Gal alpha 1->6D-Glucose. Stachyose + H2O <=> D-Gal alpha 1->6D-Gal alpha 1->6D-Glucose + D-Fructose (R03635, EC 3.2.1.26). Catalysed by beta-fructofuranosidase: ENC_10160.
- D-Gal alpha 1->6D-Gal alpha 1->6D-Glucose <=> D-Galactose. D-Gal alpha 1->6D-Gal alpha 1->6D-Glucose + H2O <=> D-Galactose + Melibiose (R05549, EC 3.2.1.22). Catalysed by alpha-galactosidase: ENC_00550.
- Raffinose <=> Stachyose. Stachyose + H2O <=> Raffinose + D-Galactose (R03634, EC 3.2.1.22). Catalysed by alpha-galactosidase: ENC_00550.
- sn-Glycerol 3-phosphate <=> Glycerone phosphate. sn-Glycerol 3-phosphate + NAD+ <=> Glycerone phosphate + NADH + H+ (R00842, EC 1.1.1.94). Catalysed by glycerol-3-phosphate dehydrogenase (NAD(P)+): ENC_02260.
- sn-Glycerol 3-phosphate <=> Glycerone phosphate. sn-Glycerol 3-phosphate + NADP+ <=> Glycerone phosphate + NADPH + H+ (R00844, EC 1.1.1.94). Catalysed by glycerol-3-phosphate dehydrogenase (NAD(P)+): ENC_02260.
- sn-Glycerol 3-phosphate <=> Glycerol. ATP + Glycerol <=> ADP + sn-Glycerol 3-phosphate (R00847, EC 2.7.1.30). Catalysed by glycerol kinase: ENC_00860.
- sn-Glycerol 3-phosphate <=> Glycerone phosphate. sn-Glycerol 3-phosphate + FAD <=> Glycerone phosphate + FADH2 (R00848, EC 1.1.5.3). Catalysed by glycerol-3-phosphate dehydrogenase: ENC_26210, ENC_39560; glycerol-3-phosphate dehydrogenase subunit B: ENC_39550; glycerol-3-phosphate dehydrogenase subunit C: ENC_39540.
- sn-Glycerol 3-phosphate <=> 1-Acyl-sn-glycerol 3-phosphate. Acyl phosphate + sn-Glycerol 3-phosphate <=> 1-Acyl-sn-glycerol 3-phosphate + Orthophosphate (R12241, EC 2.3.1.275). Catalysed by acyl phosphate:glycerol-3-phosphate acyltransferase: ENC_32990.
- 1-Organyl-2-lyso-sn-glycero-3-phosphocholine <=> 1-Radyl-2-acyl-sn-glycero-3-phosphocholine. 1-Radyl-2-acyl-sn-glycero-3-phosphocholine + H2O <=> 1-Organyl-2-lyso-sn-glycero-3-phosphocholine + Carboxylate (R07387, EC 3.1.1.4). Catalysed by phospholipase A1/A2: ENC_01900.
- 1,2-Diacyl-sn-glycerol <=> Phosphatidate. ATP + 1,2-Diacyl-sn-glycerol <=> ADP + Phosphatidate (R02240, EC 2.7.1.107). Catalysed by diacylglycerol kinase (ATP): ENC_04730.
- N-Acetyl-D-glucosamine 6-phosphate <=> N-Acetyl-D-mannosamine 6-phosphate (R02087, EC 5.1.3.9). Catalysed by N-acylglucosamine-6-phosphate 2-epimerase: ENC_30190.
- N-Acetyl-D-glucosamine 6-phosphate <=> N-Acetylmuramic acid 6-phosphate. (R)-Lactate + N-Acetyl-D-glucosamine 6-phosphate <=> N-Acetylmuramic acid 6-phosphate + H2O (R08555, EC 4.2.1.126). Catalysed by N-acetylmuramic acid 6-phosphate etherase: ENC_37010, ENC_42000.
- 3-(Methylthio)propanoate <=> 1,2-Dihydroxy-5-(methylthio)pent-1-en-3-one. 1,2-Dihydroxy-5-(methylthio)pent-1-en-3-one + Oxygen <=> 3-(Methylthio)propanoate + Formate + CO (R07363, EC 1.13.11.53). Catalysed by 1,2-dihydroxy-3-keto-5-methylthiopentene dioxygenase: ENC_21190.
- Lactosylceramide <=> Globotriaosylceramide. H2O + Globotriaosylceramide <=> D-Galactose + Lactosylceramide (R05961, EC 3.2.1.22). Catalysed by alpha-galactosidase: ENC_00550.
- Globotriaosylceramide <=> Globoside. H2O + Globoside <=> N-Acetyl-D-galactosamine + Globotriaosylceramide (R05963, EC 3.2.1.52). Catalysed by hexosaminidase: ENC_43690.
- GM3 <=> GM2. GM2 + H2O <=> GM3 + N-Acetyl-D-galactosamine (R06004, EC 3.2.1.52). Catalysed by hexosaminidase: ENC_43690.
- 4-(4-Deoxy-alpha-D-gluc-4-enuronosyl)-D-galacturonate <=> 5-Dehydro-4-deoxy-D-glucuronate. 4-(4-Deoxy-alpha-D-gluc-4-enuronosyl)-D-galacturonate <=> 2 5-Dehydro-4-deoxy-D-glucuronate (R04382, EC 4.2.2.6). Catalysed by oligogalacturonide lyase: ENC_30910.
- Digalacturonate <=> 4-Deoxy-L-threo-hex-4-enopyranuronate. Digalacturonate <=> 4-Deoxy-L-threo-hex-4-enopyranuronate + D-Galacturonate (R13198, EC 4.2.2.6). Catalysed by oligogalacturonide lyase: ENC_30910.
- 4-Deoxy-L-threo-hex-4-enopyranuronate <=> 5-Dehydro-4-deoxy-D-glucuronate (R13196, EC 4.2.99.25). Catalysed by unsaturated pyranuronate lyase: ENC_30810.
- Phosphatidylglycerophosphate <=> Phosphatidylglycerol. Phosphatidylglycerophosphate + H2O <=> Phosphatidylglycerol + Orthophosphate (R02029, EC 3.1.3.27). Catalysed by phosphatidylglycerophosphatase B: ENC_08390.
- Cardiolipin <=> Phosphatidylglycerol. 2 Phosphatidylglycerol <=> Cardiolipin + Glycerol (R07390, EC 2.7.8.-). Catalysed by cardiolipin synthase A/B: ENC_08070, ENC_19490.
- D-Glucose 6-phosphate <=> D-Glucose. ATP + D-Glucose <=> ADP + D-Glucose 6-phosphate (R00299, EC 2.7.1.2). Catalysed by glucokinase: ENC_38610.
- D-Glucose 6-phosphate <=> D-Fructose 6-phosphate (R00771, EC 5.3.1.9). Catalysed by glucose-6-phosphate isomerase: ENC_04560; glucose-6-phosphate isomerase, archaeal: ENC_45480, ENC_45490.
- Lactosylceramide sulfate <=> Gangliotriaosylceramide-II3 sulfate. Gangliotriaosylceramide-II3 sulfate + H2O <=> Lactosylceramide sulfate + N-Acetyl-D-galactosamine (R12963, EC 3.2.1.52). Catalysed by hexosaminidase: ENC_43690.
- Glutathione <=> Cys-Gly. Glutathione + H2O <=> Cys-Gly + L-Glutamate (R00494, EC 3.4.19.13). Catalysed by gamma-glutamyltranspeptidase / glutathione hydrolase: ENC_24720, ENC_26370.
- Cys-Gly <=> Glycine + L-Cysteine. Cys-Gly + H2O <=> L-Cysteine + Glycine (R00899, EC 3.4.11.1, 3.4.11.2). Catalysed by leucyl aminopeptidase: ENC_34500, ENC_37860; aminopeptidase N: ENC_16920.
- Glutathione <=> (5-L-Glutamyl)-L-amino acid. Glutathione + L-Amino acid <=> Cys-Gly + (5-L-Glutamyl)-L-amino acid (R01262, EC 2.3.2.2). Catalysed by gamma-glutamyltranspeptidase / glutathione hydrolase: ENC_24720, ENC_26370.
- Glutathione <=> R-S-Glutathione. RX + Glutathione <=> Halide + R-S-Glutathione (R03522, EC 2.5.1.18). Catalysed by glutathione S-transferase: ENC_04970, ENC_13050, ENC_18740, ENC_39070.
- R-S-Glutathione <=> R-S-Cysteinylglycine. R-S-Glutathione + H2O <=> R-S-Cysteinylglycine + L-Glutamate (R03916, EC 2.3.2.2). Catalysed by gamma-glutamyltranspeptidase / glutathione hydrolase: ENC_24720, ENC_26370.
- R-S-Cysteinylglycine <=> S-Substituted L-cysteine. R-S-Cysteinylglycine + H2O <=> S-Substituted L-cysteine + Glycine (R04951, EC 3.4.11.1, 3.4.11.2). Catalysed by leucyl aminopeptidase: ENC_34500, ENC_37860; aminopeptidase N: ENC_16920.
- Glutathione disulfide <=> Glutathione. 2 Glutathione + NADP+ <=> Glutathione disulfide + NADPH + H+ (R00115, EC 1.8.1.7). Catalysed by glutathione reductase (NADPH): ENC_27080.
- Glutathione <=> 5-Oxoproline + Cys-Gly. Glutathione <=> Cys-Gly + 5-Oxoproline (R11861, EC 4.3.2.7). Catalysed by glutathione-specific gamma-glutamylcyclotransferase: ENC_07680.
- Glutathione disulfide <=> Glutathione. Hydrogen peroxide + 2 Glutathione <=> Glutathione disulfide + 2 H2O (R00274, EC 1.11.1.9). Catalysed by glutathione peroxidase: ENC_14090.
- L-Fucose <=> L-Fuculose (R03163, EC 5.3.1.25, 5.3.1.3). Catalysed by L-fucose/D-arabinose isomerase: ENC_23210.
- L-Fuculose 1-phosphate <=> Glycerone phosphate. L-Fuculose 1-phosphate <=> Glycerone phosphate + (S)-Lactaldehyde (R02262, EC 4.1.2.17). Catalysed by L-fuculose-phosphate aldolase: ENC_23280.
- Pyridoxal <=> Pyridoxal phosphate. Pyridoxal phosphate + H2O <=> Pyridoxal + Orthophosphate (R00173, EC 3.1.3.74). Catalysed by sugar-phosphatase / pyridoxal phosphatase: ENC_01850.
- 4-Hydroxy-2-oxoglutarate <=> Glyoxylate. 4-Hydroxy-2-oxoglutarate <=> Pyruvate + Glyoxylate (R00470, EC 4.1.3.42). Catalysed by 2-dehydro-3-deoxyphosphogluconate aldolase / (4S)-4-hydroxy-2-oxoglutarate aldolase: ENC_06450.
- L-Asparagine <=> L-Aspartate. ATP + L-Aspartate + Ammonia <=> AMP + Diphosphate + L-Asparagine (R00483, EC 6.3.1.1). Catalysed by aspartate--ammonia ligase: ENC_04300.

The pathway described above: Metabolic pathways - Enterobacter hormaechei NCTC 9394
KEGG pathway eclo01100
